282402.5 (emmamglass/ProbioticsAndWomensHealth): Inositol phosphate metabolism
Organism: Prevotella multiformis
4 reactions and 6 genes.
The model file names no subsystems; reactions are grouped by the subsystem or pathway that their identifiers have in BiGG, VMH, KEGG or MetaCyc, so a group may be only a fragment of its pathway.
Identifiers like pdn:HMPREF9137_0850 are KEGG genes, often of other species, which seem to stand in for this genome's matching genes.

1. scyllo-inositol:NADP+ oxidoreductase (rxn16801_c), EC 1.1.1.-, 1.1.1.371
   scyllo-Inositol + NADP <-> 2-Inosose + NADPH + H+  (cytosol)
   Genes: pdn:HMPREF9137_0850 or ess:ATZ33_01140 or mgin:FRZ54_01825

2. Scyllo-Inositol:Nad+ Oxidoreductase (rxn16800_c), EC 1.1.1.-, 1.1.1.370
   scyllo-Inositol + NAD <-> NADH + H+ + 2-Inosose  (cytosol)
   Genes: psac:PSM36_1243

3. Inositol-1,3,4,5-Tetrakisphosphate 3-Phosphatase (rxn17854_c), EC 3.1.3.62
   Inositol 1,3,4,5-tetrakisphosphate + H2O <-> Ins(1,4,5)P3 + Phosphate  (cytosol)
   Genes: fpp:FPB0191_00112

4. Myo-Inositol-Hexaphosphate 3-Phosphohydrolase (rxn28543_c), EC 3.1.3.62, 3.1.3.8
   Phytate + H2O <-> Inositol 1,2,4,5,6-pentakisphosphate + Phosphate  (cytosol)
   Genes: nsp:BMF81_00383

Genes: pdn:HMPREF9137_0850, ess:ATZ33_01140, mgin:FRZ54_01825, fpp:FPB0191_00112, psac:PSM36_1243, nsp:BMF81_00383